Threonine and Lysine Metabolism in an organism or community that the file does not name
Subsystem of iAN840m (opencobra/cobratoolbox), a genome-scale metabolic model of an organism or community that the file does not name. It holds 13 reactions and 15 genes.

reaction | equation | compartment | EC | gene rule | PMID
ASPK: aspartate_kinase | L Aspartate + ATP_C10H12N5O13P3 <=> 4 Phospho L aspartate + ADP_C10H12N5O10P2 | cytosol | 2.7.2.4 | (lysC2) or (metL) or (thrA) | -
ASAD: aspartate semialdehyde dehydrogenase | L Aspartate 4 semialdehyde + NADP+ + Phosphate_HO4P <=> 4 Phospho L aspartate + H_H + Nicotinamide adenine dinucleotide phosphate reduced | cytosol | 1.2.1.11 | (asd1) or (asd2) | -
DAPDC: diaminopimelate_decarboxylase | meso 2 6 Diaminoheptanedioate + H_H => CO2_CO2 + L Lysine | cytosol | 4.1.1.20 | lysA | -
DHDPRy: dihydrodipicolinate reductase (NADPH) | 2 3 Dihydrodipicolinate + H_H + Nicotinamide adenine dinucleotide phosphate reduced => NADP+ + 2 3 4 5 Tetrahydrodipicolinate | cytosol | 1.3.1.26 | dapB | -
THDPS: tetrahydropicolinate_succinylase | H2O_H2O + Succinyl CoA + 2 3 4 5 Tetrahydrodipicolinate => CoA + N Succinyl 2 L amino 6 oxoheptanedioate | cytosol | 2.3.1.117 | dapD | -
SDPTA: succinyldiaminopimelate_transaminase | 2 Oxoglutarate + N Succinyl LL 2 6 diaminoheptanedioate <=> L Glutamate + N Succinyl 2 L amino 6 oxoheptanedioate | cytosol | 2.6.1.17 | YP0172 | -
HSDy: homoserine dehydrogenase (NADPH) | L Homoserine + NADP+ <=> L Aspartate 4 semialdehyde + H_H + Nicotinamide adenine dinucleotide phosphate reduced | cytosol | 1.1.1.3 | (metL) or (thrA) | -
DHDPS: dihydrodipicolinate_synthase | L Aspartate 4 semialdehyde + Pyruvate_C3H3O3 => 2 3 Dihydrodipicolinate + 2 H2O_H2O + H_H | cytosol | 4.2.1.52 | dapA | -
SDPDS: succinyl diaminopimelate desuccinylase | H2O_H2O + N Succinyl LL 2 6 diaminoheptanedioate => LL 2 6 Diaminoheptanedioate + Succinate_C4H4O4 | cytosol | 3.5.1.18 | dapE | -
DAPE: diaminopimelate_epimerase | LL 2 6 Diaminoheptanedioate <=> meso 2 6 Diaminoheptanedioate | cytosol | 5.1.1.7 | dapF | -
THRS: threonine_synthase | H2O_H2O + O Phospho L homoserine => Phosphate_HO4P + L Threonine | cytosol | 4.2.3.1 | thrC | -
THRAr: Threonine_Aldolase | L Threonine <=> Acetaldehyde_C2H4O + Glycine_C2H5NO2 | cytosol | 4.1.2.5 | ltaA | -
HSK: homoserine_kinase | ATP_C10H12N5O13P3 + L Homoserine => ADP_C10H12N5O10P2 + H_H + O Phospho L homoserine | cytosol | 2.7.1.39 | thrB | - Closed in the default model.